Transport, eyespot in Chlamydomonas reinhardtii
Subsystem of iCre1355_mixo (FarukEfe/McMasterU-iGEM-2025-Modelling), a genome-scale metabolic model of Chlamydomonas reinhardtii. It holds 12 reactions.

1. acetyl-CoA transport (eyespot)
   Acetyl-CoA [chloroplast] ⇌ Acetyl-CoA [eyespot]

2. acetate transport, eyespot
   Acetate [chloroplast] ⇌ Acetate [eyespot]

3. CoA transport (eyespot)
   CoA [chloroplast] ⇌ CoA [eyespot]

4. water transport, eyespot
   H2O [chloroplast] ⇌ H2O [eyespot]

5. Hexadecanoate (n-C16:0) transport, eyespot
   Hexadecanoate (n-C16:0) [chloroplast] ⇌ Hexadecanoate (n-C16:0) [eyespot]

6. hydrogen transport, eyespot
   H+ [chloroplast] ⇌ H+ [eyespot]

7. nadh transport, eyespot
   NADH [chloroplast] ⇌ NADH [eyespot]

8. nadph transport, eyespot
   NADPH [chloroplast] ⇌ NADPH [eyespot]

9. nadp transport, eyespot
   NADP+ [chloroplast] ⇌ NADP+ [eyespot]

10. nad transport, eyespot
   NAD+ [chloroplast] ⇌ NAD+ [eyespot]

11. palmitoyl-CoA transport (eyespot)
   Palmitoyl-CoA (n-C16:0CoA) [chloroplast] ⇌ Palmitoyl-CoA (n-C16:0CoA) [eyespot]

12. retinal transport (eyespot)
   all-trans-Retinal [chloroplast] ⇌ all-trans-Retinal [eyespot]